AGORA 1.03 Propionibacterium avidum 44067: Pentose phosphate pathway
Organism: Propionibacterium avidum 44067
19 reactions and 25 genes.

- ATP + 2-deoxy-D-ribose -> 2-deoxy-D-ribose 5-phosphate(2-) + ADP + proton in the cytosol. Deoxyribokinase (EC 2.7.1.15), encoded by g.30858.CDS.2286 or g.30858.CDS.1361.
- 2-deoxy-D-ribose 5-phosphate(2-) <-> acetaldehyde + Glyceraldehyde 3-phosphate in the cytosol. 2-Deoxy-D-ribose-5-phosphate acetaldehyde-lyase, encoded by g.30858.CDS.1292 or g.30858.CDS.963.
- 2-Dehydro-3-deoxy-D-gluconate 6-phosphate <-> Glyceraldehyde 3-phosphate + pyruvate in the cytosol. 2-dehydro-3-deoxy-D-gluconate-6-phosphate, encoded by 1170318.3.peg.1784 or 1170318.3.peg.86.
- alpha-D-Ribose 5-phosphate + D-xylulose 5-phosphate(2-) <-> Glyceraldehyde 3-phosphate + Sedoheptulose 7-phosphate in the cytosol. Transketolase (EC 2.2.1.1), encoded by 1170318.3.peg.2198.
- D-Erythrose 4-phosphate + D-xylulose 5-phosphate(2-) <-> D-Fructose 6-phosphate + Glyceraldehyde 3-phosphate in the cytosol. Transketolase (EC 2.2.1.1), encoded by 1170318.3.peg.2198.
- ATP + Sedoheptulose 7-phosphate -> ADP + proton + Sedoheptulose 1,7-bisphosphate in the cytosol. ATPSedoheptulose 7-phosphate 1-phosphotransferase (EC 2.7.1, 2.7.1.11), encoded by g.30858.CDS.2201.
- Sedoheptulose 1,7-bisphosphate <-> Dihydroxyacetone phosphate + D-Erythrose 4-phosphate in the cytosol. Sedoheptulose 1,7-bisphosphate D-glyceraldehyde-3-phosphate-lyase (EC 4.1.2, 4.1.2.13), encoded by g.30858.CDS.512 or g.30858.CDS.257.
- beta-D-glucose 6-phosphate + Nicotinamide adenine dinucleotide phosphate <-> 6-phospho-D-glucono-1,5-lactone + proton + Nicotinamide adenine dinucleotide phosphate - reduced in the cytosol. beta-D-Glucose-6-phosphateNADP+ 1-oxoreductase (EC 1.1.1.363, 1.1.1.49), encoded by 1170318.3.peg.651.
- D-Glucose 6-phosphate + Nicotinamide adenine dinucleotide phosphate <-> 6-phospho-D-glucono-1,5-lactone + proton + Nicotinamide adenine dinucleotide phosphate - reduced in the cytosol. Glucose 6-Phosphate Dehydrogenase (EC 1.1.1.363, 1.1.1.49), encoded by 1170318.3.peg.651.
- 6-phospho-D-glucono-1,5-lactone + Water -> 6-Phospho-D-gluconate + proton in the cytosol. 6-Phosphogluconolactonase (EC 3.1.1.31), encoded by 1170318.3.peg.649.
- 6-Phospho-D-gluconate + Nicotinamide adenine dinucleotide phosphate -> carbon dioxide + Nicotinamide adenine dinucleotide phosphate - reduced + D-ribulose 5-phosphate(2-) in the cytosol. Phosphogluconate Dehydrogenase (EC 1.1.1.351, 1.1.1.44), encoded by 1170318.3.peg.621.
- ATP + D-ribulose <-> ADP + proton + D-ribulose 5-phosphate(2-) in the cytosol. D-ribulokinase (reversible) (EC 2.7.1.16, 2.7.1.47), encoded by (g.30858.CDS.2309 or g.30858.CDS.90 or g.30858.CDS.2213) or (g.30858.CDS.1135 or g.30858.CDS.2000).
- D-ribulose 5-phosphate(2-) <-> D-xylulose 5-phosphate(2-) in the cytosol. Ribulose 5-Phosphate 3-Epimerase (EC 5.1.3.1), encoded by g.30858.CDS.1584 or g.30858.CDS.1128.
- alpha-D-Ribose 5-phosphate <-> D-ribulose 5-phosphate(2-) in the cytosol. Ribose-5-Phosphate Isomerase (EC 5.3.1.6), encoded by 1170318.3.peg.2191 or 1170318.3.peg.629.
- 6-Phospho-D-gluconate + Nicotinamide adenine dinucleotide -> carbon dioxide + Nicotinamide adenine dinucleotide - reduced + D-ribulose 5-phosphate(2-) in the cytosol. phosphogluconate dehydrogenase, NAD-dependent, encoded by g.30858.CDS.879.
- ATP + D-gluconate -> 6-Phospho-D-gluconate + ADP + proton in the cytosol. gluconokinase (EC 2.7.1.12), encoded by g.30858.CDS.1715 or g.30858.CDS.1715.
- ATP + D-ribose -> ADP + proton + alpha-D-Ribose 5-phosphate in the cytosol. Ribokinase (EC 2.7.1.15), encoded by g.30858.CDS.1361 or g.30858.CDS.2286.
- ATP + alpha-D-Ribose 5-phosphate <-> AMP + proton + 5-Phospho-alpha-D-ribose 1-diphosphate in the cytosol. Phosphoribosylpyrophosphate Synthetase (EC 2.7.6.1), encoded by g.30858.CDS.1124.
- ATP + L-Ribulose -> ADP + proton + L-Ribulose 5-phosphate in the cytosol. L-ribulokinase (L-ribulose) (EC 2.7.1.16), encoded by g.30858.CDS.2309 or g.30858.CDS.90 or g.30858.CDS.2213.

Genes: g.30858.CDS.2286, g.30858.CDS.1361, g.30858.CDS.1292, g.30858.CDS.963, 1170318.3.peg.1784, 1170318.3.peg.86, g.30858.CDS.512, g.30858.CDS.257, 1170318.3.peg.651, 1170318.3.peg.621, g.30858.CDS.879, g.30858.CDS.1715, g.30858.CDS.2201, 1170318.3.peg.649, g.30858.CDS.1124, g.30858.CDS.2309, g.30858.CDS.90, g.30858.CDS.2213, g.30858.CDS.1135, g.30858.CDS.2000, g.30858.CDS.1584, g.30858.CDS.1128, 1170318.3.peg.2191, 1170318.3.peg.629, 1170318.3.peg.2198